GECKO model of The Consensus Genome-Scale Metabolic Model of Yeast (SchubertP/DeleteriousGenes): Transport [c, erm]
Organism: Saccharomyces cerevisiae S288C
80 reactions and 5 genes.

reaction | equation | compartment | EC | gene rule | PMID
diphosphate transport, cytoplasm-ER membrane | diphosphate [endoplasmic reticulum membrane] -> diphosphate [cytoplasm] | several | - | - | -
ATP transport | ATP [cytoplasm] + ADP [endoplasmic reticulum membrane] <-> ADP [cytoplasm] + ATP [endoplasmic reticulum membrane] | several | 2.7.4.6 | - | -
S-adenosyl-L-homocysteine transport, cytoplasm-ER membrane | S-adenosyl-L-homocysteine [cytoplasm] <-> S-adenosyl-L-homocysteine [endoplasmic reticulum membrane] | several | - | - | -
S-adenosyl-L-methionine transport, cytoplasm-ER membrane | S-adenosyl-L-methionine [cytoplasm] <-> S-adenosyl-L-methionine [endoplasmic reticulum membrane] | several | - | - | -
AMP transport, cytoplasm-ER membrane | AMP [cytoplasm] <-> AMP [endoplasmic reticulum membrane] | several | - | - | -
icosanoyl-CoA transport, cytoplasm-ER membrane | icosanoyl-CoA [cytoplasm] <-> icosanoyl-CoA [endoplasmic reticulum membrane] | several | - | - | -
ATP transport, cytoplasm-ER membrane | ATP [cytoplasm] <-> ATP [endoplasmic reticulum membrane] | several | - | - | -
CDP transport, cytoplasm-ER membrane | CDP [cytoplasm] <-> CDP [endoplasmic reticulum membrane] | several | - | - | -
CDP-choline transport, cytoplasm-ER membrane | CDP-choline [cytoplasm] <-> CDP-choline [endoplasmic reticulum membrane] | several | - | - | -
CDP-ethanolamine transport, cytoplasm-ER membrane | CDP-ethanolamine [cytoplasm] <-> CDP-ethanolamine [endoplasmic reticulum membrane] | several | - | - | -
CMP transport, cytoplasm-ER membrane | CMP [cytoplasm] <-> CMP [endoplasmic reticulum membrane] | several | - | - | -
CO2 transport, cytoplasm-ER membrane | CO2 [cytoplasm] <-> CO2 [endoplasmic reticulum membrane] | several | - | - | -
coenzyme A transport, cytoplasm-ER membrane | CoA [cytoplasm] <-> CoA [endoplasmic reticulum membrane] | several | - | - | -
CTP transport, cytoplasm-ER membrane | CTP [cytoplasm] <-> CTP [endoplasmic reticulum membrane] | several | - | - | -
diglyceride (1-16:0, 2-16:1) transport, cytoplasm-ER membrane | diglyceride (1-16:0, 2-16:1) [cytoplasm] <-> diglyceride (1-16:0, 2-16:1) [endoplasmic reticulum membrane] | several | - | - | -
diglyceride (1-16:0, 2-18:1) transport, cytoplasm-ER membrane | diglyceride (1-16:0, 2-18:1) [cytoplasm] <-> diglyceride (1-16:0, 2-18:1) [endoplasmic reticulum membrane] | several | - | - | -
diglyceride (1-16:1, 2-16:1) transport, cytoplasm-ER membrane | diglyceride (1-16:1, 2-16:1) [cytoplasm] <-> diglyceride (1-16:1, 2-16:1) [endoplasmic reticulum membrane] | several | - | - | -
diglyceride (1-16:1, 2-18:1) transport, cytoplasm-ER membrane | diglyceride (1-16:1, 2-18:1) [cytoplasm] <-> diglyceride (1-16:1, 2-18:1) [endoplasmic reticulum membrane] | several | - | - | -
diglyceride (1-18:0, 2-16:1) transport, cytoplasm-ER membrane | diglyceride (1-18:0, 2-16:1) [cytoplasm] <-> diglyceride (1-18:0, 2-16:1) [endoplasmic reticulum membrane] | several | - | - | -
diglyceride (1-18:0, 2-18:1) transport, cytoplasm-ER membrane | diglyceride (1-18:0, 2-18:1) [cytoplasm] <-> diglyceride (1-18:0, 2-18:1) [endoplasmic reticulum membrane] | several | - | - | -
diglyceride (1-18:1, 2-16:1) transport, cytoplasm-ER membrane | diglyceride (1-18:1, 2-16:1) [cytoplasm] <-> diglyceride (1-18:1, 2-16:1) [endoplasmic reticulum membrane] | several | - | - | -
diglyceride (1-18:1, 2-18:1) transport, cytoplasm-ER membrane | diglyceride (1-18:1, 2-18:1) [cytoplasm] <-> diglyceride (1-18:1, 2-18:1) [endoplasmic reticulum membrane] | several | - | - | -
diglyceride transport | diglyceride backbone [endoplasmic reticulum membrane] -> diglyceride backbone [cytoplasm] | several | - | - | -
laurate transport, cytoplasm-ER membrane | laurate [cytoplasm] <-> laurate [endoplasmic reticulum membrane] | several | - | - | -
lauroyl-CoA transport, cytoplasm-ER membrane | lauroyl-CoA [cytoplasm] <-> lauroyl-CoA [endoplasmic reticulum membrane] | several | - | - | -
dihydroxyacetone phosphate transport, cytoplasm-ER membrane | dihydroxyacetone phosphate [cytoplasm] <-> dihydroxyacetone phosphate [endoplasmic reticulum membrane] | several | - | - | -
docosanoyl-CoA transport, cytoplasm-ER membrane | docosanoyl-CoA [cytoplasm] <-> docosanoyl-CoA [endoplasmic reticulum membrane] | several | - | - | -
episterol transport, cytoplasm-ER membrane | episterol [cytoplasm] <-> episterol [endoplasmic reticulum membrane] | several | - | - | -
ergosterol ester transport, ER membrane-cytoplasm | ergosterol ester backbone [endoplasmic reticulum membrane] <-> ergosterol ester backbone [cytoplasm] | several | - | - | -
ergosterol transport, cytoplasm-ER membrane | ergosterol [cytoplasm] <-> ergosterol [endoplasmic reticulum membrane] | several | - | - | -
fecosterol transport, cytoplasm-ER membrane | fecosterol [cytoplasm] <-> fecosterol [endoplasmic reticulum membrane] | several | - | - | -
sn-glycero-3-phosphocholine transport, ER membrane-cytoplasm | sn-glycero-3-phosphocholine [endoplasmic reticulum membrane] <-> sn-glycero-3-phosphocholine [cytoplasm] | several | - | - | -
glycerol 3-phosphate transport, cytoplasm-ER membrane | glycerol 3-phosphate [cytoplasm] <-> glycerol 3-phosphate [endoplasmic reticulum membrane] | several | - | - | -
H+ transport, cytoplasm-ER membrane | H+ [cytoplasm] <-> H+ [endoplasmic reticulum membrane] | several | - | - | -
palmitate transport, cytoplasm-ER membrane | palmitate [cytoplasm] <-> palmitate [endoplasmic reticulum membrane] | several | - | - | -
palmitoleate transport, cytoplasm-ER membrane | palmitoleate [cytoplasm] <-> palmitoleate [endoplasmic reticulum membrane] | several | - | - | -
palmitoleoyl-CoA transport, cytoplasm-ER membrane | palmitoleoyl-CoA(4-) [cytoplasm] <-> palmitoleoyl-CoA(4-) [endoplasmic reticulum membrane] | several | - | - | -
hexacosanoyl-CoA transport, cytoplasm-ER membrane | hexacosanoyl-CoA [cytoplasm] <-> hexacosanoyl-CoA [endoplasmic reticulum membrane] | several | - | - | -
myo-inositol transport, cytoplasm-ER membrane | myo-inositol [cytoplasm] <-> myo-inositol [endoplasmic reticulum membrane] | several | - | - | -
lanosterol transport, cytoplasm-ER membrane | lanosterol [cytoplasm] <-> lanosterol [endoplasmic reticulum membrane] | several | - | - | -
sn-2-acyl-1-lysophosphatidylinositol transport | sn-2-acyl-1-lysophosphatidylinositol backbone [endoplasmic reticulum membrane] -> sn-2-acyl-1-lysophosphatidylinositol backbone [cytoplasm] | several | - | - | -
malonyl-CoA transport, cytoplasm-ER membrane | malonyl-CoA [cytoplasm] <-> malonyl-CoA [endoplasmic reticulum membrane] | several | - | - | -
NAD transport, cytoplasm-ER membrane | NAD [cytoplasm] <-> NAD [endoplasmic reticulum membrane] | several | - | - | -
NADH transport, cytoplasm-ER membrane | NADH [cytoplasm] <-> NADH [endoplasmic reticulum membrane] | several | - | - | -
NADP(+) transport, cytoplasm-ER membrane | NADP(+) [cytoplasm] <-> NADP(+) [endoplasmic reticulum membrane] | several | - | - | -
NADPH transport, cytoplasm-ER membrane | NADPH [cytoplasm] <-> NADPH [endoplasmic reticulum membrane] | several | - | - | -
O2 transport, cytoplasm-ER membrane | oxygen [cytoplasm] <-> oxygen [endoplasmic reticulum membrane] | several | - | - | -
stearate transport, cytoplasm-ER membrane | stearate [cytoplasm] <-> stearate [endoplasmic reticulum membrane] | several | - | - | -
oleoyl-CoA transport, cytoplasm-ER membrane | oleoyl-CoA [cytoplasm] <-> oleoyl-CoA [endoplasmic reticulum membrane] | several | - | - | -
oleate transport, cytoplasm-ER membrane | oleate [cytoplasm] <-> oleate [endoplasmic reticulum membrane] | several | - | - | -
phosphatidate transport | phosphatidate backbone [endoplasmic reticulum membrane] -> phosphatidate backbone [cytoplasm] | several | - | - | -
1-phosphatidyl-1D-myo-inositol (1-16:0, 2-16:1) transport, cytoplasm-ER membrane | 1-phosphatidyl-1D-myo-inositol (1-16:0, 2-16:1) [cytoplasm] <-> 1-phosphatidyl-1D-myo-inositol (1-16:0, 2-16:1) [endoplasmic reticulum membrane] | several | - | - | -
1-phosphatidyl-1D-myo-inositol (1-16:0, 2-18:1) transport, cytoplasm-ER membrane | 1-phosphatidyl-1D-myo-inositol (1-16:0, 2-18:1) [cytoplasm] <-> 1-phosphatidyl-1D-myo-inositol (1-16:0, 2-18:1) [endoplasmic reticulum membrane] | several | - | - | -
1-phosphatidyl-1D-myo-inositol (1-16:1, 2-16:1) transport, cytoplasm-ER membrane | 1-phosphatidyl-1D-myo-inositol (1-16:1, 2-16:1) [cytoplasm] <-> 1-phosphatidyl-1D-myo-inositol (1-16:1, 2-16:1) [endoplasmic reticulum membrane] | several | - | - | -
1-phosphatidyl-1D-myo-inositol (1-16:1, 2-18:1) transport, cytoplasm-ER membrane | 1-phosphatidyl-1D-myo-inositol (1-16:1, 2-18:1) [cytoplasm] <-> 1-phosphatidyl-1D-myo-inositol (1-16:1, 2-18:1) [endoplasmic reticulum membrane] | several | - | - | -
1-phosphatidyl-1D-myo-inositol (1-18:0, 2-16:1) transport, cytoplasm-ER membrane | 1-phosphatidyl-1D-myo-inositol (1-18:0, 2-16:1) [cytoplasm] <-> 1-phosphatidyl-1D-myo-inositol (1-18:0, 2-16:1) [endoplasmic reticulum membrane] | several | - | - | -
1-phosphatidyl-1D-myo-inositol (1-18:0, 2-18:1) transport, cytoplasm-ER membrane | 1-phosphatidyl-1D-myo-inositol (1-18:0, 2-18:1) [cytoplasm] <-> 1-phosphatidyl-1D-myo-inositol (1-18:0, 2-18:1) [endoplasmic reticulum membrane] | several | - | - | -
1-phosphatidyl-1D-myo-inositol (1-18:1, 2-16:1) transport, cytoplasm-ER membrane | 1-phosphatidyl-1D-myo-inositol (1-18:1, 2-16:1) [cytoplasm] <-> 1-phosphatidyl-1D-myo-inositol (1-18:1, 2-16:1) [endoplasmic reticulum membrane] | several | - | - | -
1-phosphatidyl-1D-myo-inositol (1-18:1, 2-18:1) transport, cytoplasm-ER membrane | 1-phosphatidyl-1D-myo-inositol (1-18:1, 2-18:1) [cytoplasm] <-> 1-phosphatidyl-1D-myo-inositol (1-18:1, 2-18:1) [endoplasmic reticulum membrane] | several | - | - | -
phosphatidylcholine transport, ER membrane-cytoplasm | phosphatidylcholine backbone [endoplasmic reticulum membrane] <-> phosphatidylcholine backbone [cytoplasm] | several | - | - | -
phosphate transport, cytoplasm-ER membrane | phosphate [cytoplasm] <-> phosphate [endoplasmic reticulum membrane] | several | - | - | -
palmitoyl-CoA transport, cytoplasm-ER membrane | palmitoyl-CoA [cytoplasm] <-> palmitoyl-CoA [endoplasmic reticulum membrane] | several | - | - | -
phosphatidyl-L-serine transport, ER membrane-cytoplasm | phosphatidyl-L-serine backbone [endoplasmic reticulum membrane] <-> phosphatidyl-L-serine backbone [cytoplasm] | several | - | - | -
stearoyl-CoA transport, cytoplasm-ER membrane | stearoyl-CoA [cytoplasm] <-> stearoyl-CoA [endoplasmic reticulum membrane] | several | - | - | -
triglyceride transport, ER membrane-cytoplasm | triglyceride backbone [endoplasmic reticulum membrane] <-> triglyceride backbone [cytoplasm] | several | - | - | -
myristoyl-CoA transport, cytoplasm-ER membrane | myristoyl-CoA [cytoplasm] <-> myristoyl-CoA [endoplasmic reticulum membrane] | several | - | - | -
tetracosanoyl-CoA transport, cytoplasm-ER membrane | tetracosanoyl-CoA [cytoplasm] <-> tetracosanoyl-CoA [endoplasmic reticulum membrane] | several | - | - | -
myristate transport, cytoplasm-ER membrane | myristate [cytoplasm] <-> myristate [endoplasmic reticulum membrane] | several | - | - | -
zymosterol transport, cytoplasm-ER membrane | zymosterol [cytoplasm] <-> zymosterol [endoplasmic reticulum membrane] | several | - | - | -
dolichol phosphate transport | dolichyl phosphate [cytoplasm] <-> dolichyl phosphate [endoplasmic reticulum membrane] | several | - | - | -
H2O transport, cytoplasm-ER membrane (iso1) | H2O [cytoplasm] + 0.000661383 Aquaporin-like protein 2 [cytoplasm] -> H2O [endoplasmic reticulum membrane] | several | - | AQY2 [YLL052C] | -
H2O transport, cytoplasm-ER membrane (iso2) | H2O [cytoplasm] + 0.0012709 Aquaporin-1 [cytoplasm] -> H2O [endoplasmic reticulum membrane] | several | - | AQY1 [YPR192W] | -
H2O transport, cytoplasm-ER membrane (iso1) (rev) | H2O [endoplasmic reticulum membrane] + 0.000661383 Aquaporin-like protein 2 [cytoplasm] -> H2O [cytoplasm] | several | - | AQY2 [YLL052C] | -
H2O transport, cytoplasm-ER membrane (iso2) (rev) | H2O [endoplasmic reticulum membrane] + 0.0012709 Aquaporin-1 [cytoplasm] -> H2O [cytoplasm] | several | - | AQY1 [YPR192W] | -
phosphatidylethanolamine transport, ER membrane-cytoplasm | phosphatidylethanolamine backbone [endoplasmic reticulum membrane] + 1.01179 Phospholipid-transporting ATPase NEO1 [cytoplasm] -> phosphatidylethanolamine backbone [cytoplasm] | several | - | NEO1 [YIL048W] | -
phosphatidylethanolamine transport, ER membrane-cytoplasm (rev) | phosphatidylethanolamine backbone [cytoplasm] + 1.01179 Phospholipid-transporting ATPase NEO1 [cytoplasm] -> phosphatidylethanolamine backbone [endoplasmic reticulum membrane] | several | - | NEO1 [YIL048W] | -
L-serine transport, cytoplasm-ER membrane (iso1) | L-serine [cytoplasm] + 0.571857 High-affinity glutamine permease [cytoplasm] -> L-serine [endoplasmic reticulum membrane] | several | - | GNP1 [YDR508C] | -
L-serine transport, cytoplasm-ER membrane (iso1) (rev) | L-serine [endoplasmic reticulum membrane] + 0.571857 High-affinity glutamine permease [cytoplasm] -> L-serine [cytoplasm] | several | - | GNP1 [YDR508C] | -
L-serine transport, cytoplasm-ER membrane (iso2) | L-serine [cytoplasm] + 0.510148 General amino-acid permease GAP1 [cytoplasm] -> L-serine [endoplasmic reticulum membrane] | several | - | GAP1 [YKR039W] | -
L-serine transport, cytoplasm-ER membrane (iso2) (rev) | L-serine [endoplasmic reticulum membrane] + 0.510148 General amino-acid permease GAP1 [cytoplasm] -> L-serine [cytoplasm] | several | - | GAP1 [YKR039W] | -

Genes: NEO1, AQY2, AQY1, GNP1, GAP1